AGORA2 Lactobacillus ruminis SPM0211: Aminosugar metabolism
Organism: Lactobacillus ruminis SPM0211
15 reactions and 20 genes.
Reactions are grouped by the subsystem they have in other AGORA2 strains.

reaction | equation | compartment | EC | gene rule | PMID
AGDC: N-Acetylglucosamine-6-Phosphate Deacetylase | N-acetyl-D-glucosamine 6-phosphate(2-) + H2O -> Acetate + D-Glucosamine 6-phosphate | cytoplasm | 3.5.1.25 | LRU_RS10425 or WP_003696841.1 | -
G6PDA: Glucosamine-6-Phosphate Deaminase | D-Glucosamine 6-phosphate + H2O -> D-Fructose 6-phosphate + Ammonium | cytoplasm | 3.5.99.6 | LRU_RS04530 or WP_003694963.1 | -
GF6PTA: Glutamine-Fructose-6-Phosphate Transaminase | D-Fructose 6-phosphate + L-glutamine -> D-Glucosamine 6-phosphate + L-glutamate | cytoplasm | 2.6.1.16 | 1040964.3.937.peg | -
AHEXASE3: Hexosaminidase | N,N-diacetylchitobiose + H2O <-> 2 N-acetyl-D-glucosamine | cytoplasm | 3.2.1.52 | LRU_RS06340 | -
G4E: UDPglucosamine 4-epimerase | UDP-glucosamine <-> UDP-galactosamine | cytoplasm | - | LRU_RS04630 | -
UAGDP: UDP-N-Acetylglucosamine Diphosphorylase | N-Acetyl-D-glucosamine 1-phosphate + H+ + UTP -> Diphosphate + UDP-N-acetyl-alpha-D-glucosamine(2-) | cytoplasm | 2.7.7.23 | 1040964.3.1971_5_4.peg | -
UAG2E: UDP-N-acetylglucosamine 2-epimerase | UDP-N-acetyl-alpha-D-glucosamine(2-) <-> UDP-N-acetyl-D-mannosamine | cytoplasm | 5.1.3.14 | WP_003696113.1 or LRU_RS07925 | -
UACMAMAT: beta-1,4-N-acetylmannosaminyltransferase | UDP-N-acetyl-D-mannosamine + Undecaprenyl diphospho N-acetyl-glucosamine <-> N-Acetyl-beta-D-mannosaminyl-1,4-N-acetyl-D- glucosaminyldiphosphoundecaprenol + H+ + UDP | cytoplasm | 2.4.1.187 | LRU_RS10435 | -
UAG2EMA: UDP-N-acetyl-D-glucosamine 2-epimerase (Hydrolysis) | H2O + UDP-N-acetyl-alpha-D-glucosamine(2-) <-> N-acetyl-D-mannosamine + H+ + UDP | cytoplasm | 3.2.1.183, 5.1.3.14, 5.1.3.7 | WP_003696113.1 or LRU_RS07925 | -
ACNAMS: N-acetylneuraminate synthase | N-acetyl-D-mannosamine + H2O + Phosphoenolpyruvate -> N-acetylneuraminate + phosphate | cytoplasm | 2.5.1.56, 4.1.3.19 | WP_003694613.1 | -
AMANK: N-Acetyl-D-Mannosamine Kinase | N-acetyl-D-mannosamine + ATP -> N-acetyl-D-mannosamine 6-phosphate(2-) + ADP + H+ | cytoplasm | 2.7.1.60 | WP_003695561.1 or LRU_RS06050 | -
ACNAM9PL: N-Acetylneuraminate 9-Phosphate Pyruvate-Lyase (Pyruvate-Phosphorylating) | N-acetyl-D-mannosamine 6-phosphate(2-) + H2O + Phosphoenolpyruvate -> N-Acetylneuraminate 9-phosphate + phosphate | cytoplasm | 2.5.1.57 | WP_003694613.1 | -
UAG4E: UDP-N-Acetylglucosamine 4-Epimerase | UDP-N-acetyl-alpha-D-glucosamine(2-) <-> UDP-N-acetyl-D-galactosamine(2-) | cytoplasm | 5.1.3.7 | LRU_RS04630 | -
UAGCVT_r: UDP-N-acetylglucosamine 1-carboxyvinyltransferase (EC 2.5.1.7) | Phosphoenolpyruvate + UDP-N-acetyl-alpha-D-glucosamine(2-) <-> phosphate + UDP-N-acetyl-3-O-(1-carboxyvinyl)-D-glucosamine | cytoplasm | 2.5.1.7 | LRU_RS09070 or LRU_RS03050 or WP_003696431.1 or WP_003694490.1 | -
UDPGALM: UDPgalactopyranose mutase | UDP-D-galactose(2-) -> UDP-D-galacto-1,4-furanose | cytoplasm | 5.4.99.9 | LRU_RS06485 or WP_003695716.1 | -